One subsystem of Path2Models BMID000000140547, a genome-scale metabolic model of Prosthecochloris aestuarii (strain DSM 271 / SK 413): 9 reactions and 12 genes.
The model assigns no subsystems; reactions are grouped by the KEGG pathway of their KEGG reaction, so a group may be only a fragment of its pathway. Arrows are two-way because the pipeline did not curate directions.

1. L-cysteine:[ThiI] sulfurtransferase, EC 2.8.1.7
   L-cysteine zwitterion + [Enzyme]-cysteine <=> L-alanine zwitterion + [Enzyme]-S-sulfanylcysteine  (intracellular)
   Genes: Paes_2002

2. ATP:4-amino-2-methyl-5-phosphomethylpyrimidine phosphotransferase, EC 2.7.4.7
   2-Methyl-4-amino-5-hydroxymethylpyrimidine diphosphate + ADP <=> ATP + 4-amino-2-methyl-5-phosphonatomethylpyrimidine(2-)  (intracellular)
   Genes: Paes_1004 or MetaCyc_GHUT_1039_MONOMER

3. ATP:4-amino-5-hydroxymethyl-2-methylpyrimidine 5-phosphotransferase, EC 2.7.1.49
   H(+) + ADP + 4-amino-2-methyl-5-phosphonatomethylpyrimidine(2-) <=> ATP + 4-amino-5-hydroxymethyl-2-methylpyrimidine  (intracellular)
   Genes: Paes_1004 or MetaCyc_GHUT_1039_MONOMER

4. R03472
   4-amino-5-hydroxymethyl-2-methylpyrimidine <=> 5-amino-1-(5-phosphonato-D-ribosyl)imidazol-3-ium  (intracellular)
   Genes: Paes_1561

5. 2-methyl-4-amino-5-hydroxymethylpyrimidine-diphosphate:4-methyl-5-(2-phosphoethyl)-thiazole 2-methyl-4-aminopyridine-5-methenyltransferase, EC 2.5.1.3
   H(+) + 2-Methyl-4-amino-5-hydroxymethylpyrimidine diphosphate + 4-methyl-5-(2-phosphonatooxyethyl)thiazole(2-) <=> diphosphate(3-) + thiamine(1+) monophosphate(2-)  (intracellular)
   Genes: Paes_1005 or Paes_1006 or MetaCyc_GHUT_1040_MONOMER or MetaCyc_GHUT_1041_MONOMER

6. ATP:thiamin-phosphate phosphotransferase, EC 2.7.4.16
   ATP + thiamine(1+) monophosphate(2-) <=> ADP + Thiamine diphosphate  (intracellular)
   Genes: Paes_0332 or MetaCyc_GHUT_347_MONOMER

7. Thiamin diphosphate phosphohydrolase, EC 3.6.1.15
   H2O + Thiamine diphosphate <=> H(+) + thiamine(1+) monophosphate(2-) + phosphate  (intracellular)
   Genes: Paes_0332

8. 1-Deoxy-D-xylulose-5-phosphate pyruvate-lyase (carboxylating), EC 2.2.1.7
   H(+) + pyruvate + D-glyceraldehyde 3-phosphate <=> CO(2) + 1-deoxy-D-xylulose 5-phosphate(2-)  (intracellular)
   Genes: Paes_1686 or MetaCyc_GHUT_1731_MONOMER

9. ATP:4-methyl-5-(2-hydroxyethyl)-thiazole 2-phosphotransferase, EC 2.7.1.50
   H(+) + ADP + 4-methyl-5-(2-phosphonatooxyethyl)thiazole(2-) <=> ATP + 5-(2-hydroxyethyl)-4-methylthiazole  (intracellular)
   Genes: MetaCyc_GHUT_1040_MONOMER

Genes: Paes_0332, MetaCyc_GHUT_347_MONOMER, Paes_2002, Paes_1561, Paes_1004, MetaCyc_GHUT_1039_MONOMER, Paes_1005, Paes_1006, MetaCyc_GHUT_1040_MONOMER, MetaCyc_GHUT_1041_MONOMER, Paes_1686, MetaCyc_GHUT_1731_MONOMER

Subsystem: Thiamine metabolism